One subsystem of Path2Models BMID000000142157, a genome-scale metabolic model of Corynebacterium pseudotuberculosis PAT10: 3 reactions and 5 genes.
The model assigns no subsystems; reactions are grouped by the KEGG pathway of their KEGG reaction, so a group may be only a fragment of its pathway. Arrows are two-way because the pipeline did not curate directions.

1. 5,10-Methylenetetrahydrofolate:glycine hydroxymethyltransferase, EC 2.1.2.1
   (6R)-5,10-methylenetetrahydrofolate + H2O + glycine <-> L-serine + (6S)-5,6,7,8-tetrahydrofolate  (intracellular)
   Genes: CpPAT10_0726 or CpPAT10_1434

2. L-Asparagine amidohydrolase, EC 3.5.1.1, 3.5.1.38, 3.5.5.4
   NH4(+) + L-aspartate(1-) <-> L-asparagine zwitterion + H2O  (intracellular)
   Genes: CpPAT10_0372 or CpPAT10_1379 or CpPAT10_1423

3. L-aspartate:ammonia ligase (AMP-forming), EC 6.3.1.1, 6.3.5.4
   H(+) + diphosphate(3-) + AMP + L-asparagine zwitterion <-> NH4(+) + ATP + L-aspartate(1-)  (intracellular)
   Genes: CpPAT10_0372 or CpPAT10_1379 or CpPAT10_1423

Subsystem: Cyanoamino acid metabolism